# De Novo Triacylglycerol Biosynthesis TG(10:0/i-19:0/i-16:0) (SMP0032286, PW033185)

Organism: Homo sapiens
Category: Metabolic

## Reactions
1. NADH + Dihydroxyacetone phosphate + Hydrogen Ion => NAD + Glycerol 3-phosphate; enzyme: Glycerol-3-phosphate dehydrogenase [NAD(+)], cytoplasmic (GPD1)
2. Decanoyl-CoA + Glycerol 3-phosphate => Coenzyme A + LPA(10:0/0:0); enzyme: Glycerol-3-phosphate acyltransferase 1, mitochondrial (GPAM)
3. LPA(10:0/0:0) + Isononadecanoyl-CoA => Coenzyme A + PA(10:0/i-19:0); enzyme: 1-acyl-sn-glycerol-3-phosphate acyltransferase alpha (AGPAT1)
4. PA(10:0/i-19:0) + Water => DG(10:0/i-19:0/0:0) + Phosphate; enzyme: Phosphatidate phosphatase LPIN1 (LPIN1)
5. Isohexadecanoyl-CoA + DG(10:0/i-19:0/0:0) => Coenzyme A + TG(10:0/i-19:0/i-16:0); enzyme: Diacylglycerol O-acyltransferase 1 (DGAT1)

## Linked pathways
Glycolysis via Dihydroxyacetone phosphate

## Proteins
Glycerol-3-phosphate acyltransferase 1, mitochondrial (GPAM, Q9HCL2); Glycerol-3-phosphate dehydrogenase [NAD(+)], cytoplasmic (GPD1, P21695); 1-acyl-sn-glycerol-3-phosphate acyltransferase alpha (AGPAT1, Q99943); Diacylglycerol O-acyltransferase 1 (DGAT1, O75907); Phosphatidate phosphatase LPIN1 (LPIN1, Q14693)

## Metabolites
Coenzyme A; DG(10:0/i-19:0/0:0); Decanoyl-CoA; Dihydroxyacetone phosphate; Glycerol 3-phosphate; Hydrogen Ion; Isohexadecanoyl-CoA; Isononadecanoyl-CoA; LPA(10:0/0:0); NAD; NADH; PA(10:0/i-19:0); Phosphate; TG(10:0/i-19:0/i-16:0); Water

## Summary
A triglyceride (TG, triacylglycerol, TAG, or triacylglyceride) is an ester derived from glycerol and three fatty acids. Triglycerides are the main constituents of body fat in humans and other animals, as well as vegetable fat. They are also present in the blood to enable the bidirectional transference of adipose fat and blood glucose from the liver, and are a major component of human skin oils. (Wikipedia) De novo biosynthesis of triglycerides is also known as the phosphatidic acid pathway, and it is mainly associated with the liver and adipose tissue. All membrane-localized enzymes are coloured dark green in the image. First, dihydroxyacetone phosphate (or glycerone phosphate) from glycolysis is used by the cytosolic enzyme glycerol-3-phosphate dehydrogenase [NAD(+)] to synthesize sn-glycerol 3-phosphate. Second, the mitochondrial outer membrane enzyme glycerol-3-phosphate acyltransferase esterifies an acyl-group to the sn-1 position of sn-glycerol 3-phosphate to form 1-acyl-sn-glycerol 3-phosphate (lysophosphatidic acid or LPA). The next three steps are localized to the endoplasmic reticulum membrane. The enzyme 1-acyl-sn-glycerol-3-phosphate acyltransferase converts LPA into phosphatidic acid (1,2-diacyl-sn-glycerol 3-phosphate) by esterifying an acyl-group to the sn-2 position of the glycerol backbone. Next, magnesium-dependent phosphatidate phosphatase catalyzes the conversion of phosphatidic acid into diacylglycerol. Last, the enzyme diacylglycerol O-acyltransferase synthesizes triacylglycerol from diacylglycerol and a fatty acyl-CoA.

## References
PMID 18238778, PMID 21873652, PMID 16214399, PMID 8944226, PMID 24549054, PMID 7772607, PMID 14702039, PMID 17974005